One subsystem of Path2Models BMID000000142344, a genome-scale metabolic model of Solibacillus silvestris (strain StLB046): 18 reactions and 17 genes.
The model assigns no subsystems; reactions are grouped by the KEGG pathway of their KEGG reaction, so a group may be only a fragment of its pathway. Arrows are two-way because the pipeline did not curate directions.

reaction | equation | compartment | EC | gene rule | PMID
ATP:L-aspartate 4-phosphotransferase | ATP + L-aspartate(1-) <-> 4-phosphonato-L-aspartic acid(2-) + ADP | intracellular | 2.7.2.4 | SSIL_1258 or SSIL_2585 | -
L-Aspartate-4-semialdehyde:NADP+ oxidoreductase (phosphorylating) | H(+) + 4-phosphonato-L-aspartic acid(2-) + NADPH <-> L-aspartate 4-semialdehyde + NADP(+) + phosphate | intracellular | 1.2.1.11 | SSIL_2938 | -
L-Homoserine:NAD+ oxidoreductase | H(+) + NADH(2-) + L-aspartate 4-semialdehyde <-> L-homoserine zwitterion + NAD(+) | intracellular | 1.1.1.3 | SSIL_3589 | -
L-homoserine:NADP+ oxidoreductase | H(+) + L-aspartate 4-semialdehyde + NADPH <-> L-homoserine zwitterion + NADP(+) | intracellular | 1.1.1.3 | SSIL_3589 | -
2,3,4,5-Tetrahydrodipicolinate:NADP+ oxidoreductase | H(+) + NADPH + (S)-2,3-dihydrodipicolinate <-> (S)-2,3,4,5-tetrahydrodipicolinate(2-) + NADP(+) | intracellular | 1.3.1.26 | SSIL_2700 | -
meso-2,6-diaminoheptanedioate:NADP+ oxidoreductase (deaminating) | H2O + NADP(+) + meso-2,6-diaminopimelic acid dizwitterion <-> H(+) + NH4(+) + (S)-2-amino-6-oxopimelate + NADPH | intracellular | 1.4.1.16 | SSIL_2217 | -
LysW-gamma-L-alpha-aminoadipate 6-semialdehyde:NADP+ 6-oxidoreductase (phosphorylating) | H(+) + LysW-gamma-L-alpha-aminoadipyl 6-phosphate + NADPH <-> 2 H(+) + LysW-gamma-L-alpha-aminoadipate 6-semialdehyde + NADP(+) + phosphate | intracellular | 1.2.1.- | SSIL_1228 | -
2,3,4,5-Tetrahydrodipicolinate:NAD+ oxidoreductase | H(+) + NADH(2-) + (S)-2,3-dihydrodipicolinate <-> (S)-2,3,4,5-tetrahydrodipicolinate(2-) + NAD(+) | intracellular | 1.3.1.26 | SSIL_2700 | -
Acetyl-CoA:L-2,3,4,5-tetrahydrodipicolinate N2-acetyltransferase | H2O + acetyl-CoA(4-) + (S)-2,3,4,5-tetrahydrodipicolinate(2-) <-> CoA + (S)-2-acetamido-6-oxopimelate(2-) | intracellular | 2.3.1.89 | SSIL_3170 | -
L-aspartate-4-semialdehyde hydro-lyase [adding pyruvate and cyclizing; (2S,4S)-4-hydroxy-2,3,4,5-tetrahydrodipicolinate-forming] | pyruvate + L-aspartate 4-semialdehyde <-> H(+) + H2O + (4S)-4-hydroxy-2,3,4,5-tetrahydro-(2S)-dipicolinate | intracellular | 4.3.3.-, 4.3.3.7 | SSIL_2937 | -
UDP-N-acetylmuramoyl-L-alanyl-D-glutamyl-meso-2,6-diaminoheptanedioate:D-alanyl-D-alanine ligase(ADP-forming) | H(+) + UDP-N-acetylmuramoyl-L-alanyl-D-glutamyl-6-carboxy-L-lysyl-D-alanyl-D-alanine + ADP + phosphate <-> UDP-N-acetylmuramoyl-L-alanyl-D-gamma-glutamyl-meso-2,6-diaminoheptanedioate(4-) + ATP + D-alanyl-D-alanine | intracellular | 6.3.2.10, 6.3.2.15 | SSIL_0409 | -
UDP-N-acetylmuramoyl-L-alanyl-D-glutamate:(L)-meso-2,6-diaminoheptanedioate gamma-ligase (ADP-forming) | H(+) + UDP-N-acetylmuramoyl-L-alanyl-D-gamma-glutamyl-meso-2,6-diaminoheptanedioate(4-) + ADP + phosphate <-> ATP + meso-2,6-diaminopimelic acid dizwitterion + UDP-N-acetylmuramoyl-L-alanyl-D-glutamate(4-) | intracellular | 6.3.2.13 | SSIL_3124 | -
LL-2,6-Diaminoheptanedioate 2-epimerase | (2S,6S)-2,6-diaminopimelic acid dizwitterion <-> meso-2,6-diaminopimelic acid dizwitterion | intracellular | 5.1.1.7 | SSIL_2102 | -
meso-2,6-diaminoheptanedioate carboxy-lyase (L-lysine-forming) | H(+) + meso-2,6-diaminopimelic acid dizwitterion <-> CO(2) + L-lysinium(1+) | intracellular | 4.1.1.20 | SSIL_2782 | -
N6-Acetyl-LL-2,6-diaminoheptanedioate amidohydrolase | acetate + (2S,6S)-2,6-diaminopimelic acid dizwitterion <-> N-acetyl-LL-2,6-diaminopimelate(1-) + H2O | intracellular | 3.5.1.47 | SSIL_3169 | -
N-Succinyl-LL-2,6-diaminoheptanedioate amidohydrolase | succinate(2-) + (2S,6S)-2,6-diaminopimelic acid dizwitterion <-> N-(3-carboxylatopropionyl)-LL-2,6-diaminopimelate(2-) + H2O | intracellular | 3.5.1.18 | SSIL_1124 | -
L-2-aminoadipate:2-oxoglutarate aminotransferase | 2-oxoglutarate + L-2-aminoadipate <-> 2-oxoadipate(2-) + L-glutamate | intracellular | 2.6.1.39 | SSIL_3495 | -
2-Hydroxybutane-1,2,4-tricarboxylate hydro-lyase | H2O + but-1-ene-1,2,4-tricarboxylate <-> (2R)-homocitrate | intracellular | 4.2.1.114, 4.2.1.36, 4.2.1.79 | SSIL_2222 | -

Genes: SSIL_1258, SSIL_2585, SSIL_2938, SSIL_3589, SSIL_0409, SSIL_2937, SSIL_2700, SSIL_2217, SSIL_3170, SSIL_3169, SSIL_1124, SSIL_2102, SSIL_2782, SSIL_3495, SSIL_3124, SSIL_2222, SSIL_1228

Subsystem: Lysine biosynthesis